AGORA2 Streptococcus agalactiae GB00893: Arginine and proline metabolism
Organism: Streptococcus agalactiae GB00893
18 reactions and 27 genes.

1. 1-Pyrroline-4-hydroxy-2-carboxylate aminohydrolase (decyclizing), EC 3.5.4.22
   1-Pyrroline-4-hydroxy-2-carboxylate + H2O + H+ <-> 2,5-Dioxopentanoate + Ammonium  (cytosol)
   Genes: SAG0348_RS116030

2. 5-deoxyadenosine nuclosidase
   5-Deoxyadenosine + H2O -> 5-deoxyribose + Adenine  (cytosol)

3. Adenosylmethionine Decarboxylase, EC 4.1.1.50
   S-Adenosyl-L-methionine + H+ -> S-Adenosylmethioninamine + CO2  (cytosol)

4. L-Arginine:glycine amidinotransferase
   4-Aminobutanoate + L-arginine <-> 4-Guanidinobutanoate + Ornithine  (cytosol)
   Genes: SAG0348_RS118715 or SAG0348_RS112875 or SAG0348_RS113240 or fsa

5. ornithine transaminase, EC 2.6.1.13
   2-Oxoglutarate + Ornithine -> L-Glutamate 5-semialdehyde + L-glutamate  (cytosol)

6. glutamate 5-kinase, EC 2.7.2.11
   ATP + L-glutamate -> ADP + L-Glutamate 5-phosphate  (cytosol)
   Genes: 1154939.3.528.peg

7. Arginine deiminase, EC 3.5.3.6
   L-arginine + H2O -> L-citrulline + Ammonium  (cytosol)
   Genes: (WP_000194840.1 or SAG0348_RS115630) or (WP_000194840.1 or SAG0348_RS115630)

8. Carbamate kinase, EC 2.7.2.2
   ATP + CO2 + Ammonium <-> ADP + Carbamoyl phosphate + 2 H+  (cytosol)
   Genes: SAG0348_RS115645 or arcC or SAG0348_RS115340 or WP_000237846.1

9. N-acetylornithine carbamoyltransferase, EC 2.1.3.9
   N(2)-acetyl-L-ornithine + Carbamoyl phosphate -> N-Acetyl-L-citrulline + phosphate  (cytosol)
   Genes: WP_000141742.1 or SAG0348_RS118455 or QOR44_RS01290 or SAG0348_RS113245 or QOR44_RS01285 or tkt

10. Creatinine iminohydrolase
   creatinine + H2O + H+ <-> N-Methylhydantoin + Ammonium  (cytosol)
   Genes: SAG0348_RS116035

11. L-Erythro-4-Hydroxyglutamate:2-Oxoglutarate Aminotransferase, EC 2.6.1.1
   2-Oxoglutarate + erythro-4-hydroxy-L-glutamate(1-) -> 4-hydroxy-2-oxoglutarate(2-) + L-glutamate  (cytosol)
   Genes: QOR44_RS02875 or SAG0348_RS114430

12. 2-dehydro-3-deoxy-phosphogluconate aldolase, EC 4.1.2.14
   4-hydroxy-2-oxoglutarate(2-) <-> glyoxylate + Pyruvate  (cytosol)
   Genes: (SAG0348_RS115805 and SAG0348_RS115805) or SAG0348_RS115805

13. gamma-glutamyl-gamma aminobutyric acid dehydrogenase, EC 1.2.1.-
   gamma-glutamyl-gamma-butyraldehyde + H2O + NADP+ <-> gamma-glutamyl-gamma aminobutyric acid + 2 H+ + NADPH  (cytosol)
   Genes: WP_000542450.1 or SAG0348_RS111815

14. Gamma-glutamyl-gamma aminobutyric acid dehydrogenase, NAD, EC 1.2.1.-
   gamma-glutamyl-gamma-butyraldehyde + H2O + NAD+ <-> gamma-glutamyl-gamma aminobutyric acid + 2 H+ + NADH  (cytosol)
   Genes: SAG0348_RS111815 or WP_000542450.1

15. methylthioadenosine nucleosidase, EC 3.2.2.16
   5-Methylthioadenosine + H2O -> 5-Methylthio-D-ribose + Adenine  (cytosol)
   Genes: SAG0348_RS120455 and SAG0348_RS120455

16. L-ProlineNADP+ 5-oxidoreductase, EC 1.5.1.2
   NADP+ + L-proline <-> 1-Pyrroline-5-carboxylate + 2 H+ + NADPH  (cytosol)
   Genes: WP_001865901.1 or SAG0348_RS119085

17. L-ProlineNAD+ 5-Oxidoreductase, EC 1.5.1.2, 1.5.99.8
   NAD+ + L-proline -> 1-Pyrroline-5-carboxylate + 2 H+ + NADH  (cytosol)
   Genes: SAG0348_RS119085 or WP_001865901.1

18. Succinylarginine dihydrolase, EC 2.6.1.69
   2 H2O + 2 H+ + N2-Succinyl-L-arginine -> CO2 + 2 Ammonium + N2-Succinyl-L-ornithine  (cytosol)
   Genes: SAG0348_RS115630 or WP_000194840.1

Genes: SAG0348_RS116030, WP_000141742.1, SAG0348_RS118455, QOR44_RS01290, SAG0348_RS113245, QOR44_RS01285, tkt, SAG0348_RS118715, SAG0348_RS112875, SAG0348_RS113240, fsa, WP_000194840.1, SAG0348_RS115630, SAG0348_RS115645, arcC, SAG0348_RS115340, WP_000237846.1, SAG0348_RS116035, SAG0348_RS115805, QOR44_RS02875, SAG0348_RS114430, WP_000542450.1, SAG0348_RS111815, 1154939.3.528.peg, SAG0348_RS120455, WP_001865901.1, SAG0348_RS119085